# Nicotinate and nicotinamide metabolism - Klebsiella pneumoniae subsp. pneumoniae KPNIH31
KEGG pathway kpy00760
Organism: Klebsiella pneumoniae subsp. pneumoniae KPNIH31 (Prokaryotes > Bacteria > Enterobacteria > Klebsiella)
Derived from the reference map by orthology, which does not show that the pathway is active here.
Class: Metabolism > Metabolism of cofactors and vitamins

NAD biosynthesis, aspartate => quinolinate => NAD (module M00115, complete in this genome)
1) L-Aspartate => Iminoaspartate. L-Aspartate + Oxygen <=> Iminoaspartate + Hydrogen peroxide (R00481, EC 1.4.3.16). Catalysed by L-aspartate oxidase: KPNIH31_19265. Alternatively: L-Aspartate + NAD+ <=> Iminoaspartate + NADH + H+ (R07410, EC 1.4.1.21). Catalysed by aspartate dehydrogenase: KPNIH31_21555. Alternatively: L-Aspartate + NADP+ <=> Iminoaspartate + NADPH + H+ (R07407, EC 1.4.1.21). Catalysed by aspartate dehydrogenase: KPNIH31_21555.
2) Iminoaspartate => Quinolinate. Quinolinate + 2 H2O + Orthophosphate <=> Iminoaspartate + Glycerone phosphate (R04292, EC 2.5.1.72). Catalysed by quinolinate synthase: KPNIH31_08050.
3) Quinolinate => Nicotinate D-ribonucleotide. Nicotinate D-ribonucleotide + Diphosphate + CO2 <=> Quinolinate + 5-Phospho-alpha-D-ribose 1-diphosphate (R03348, EC 2.4.2.19). Catalysed by nicotinate-nucleotide pyrophosphorylase (carboxylating): KPNIH31_03630.
4) Nicotinate D-ribonucleotide <=> Deamino-NAD+. ATP + Nicotinate D-ribonucleotide <=> Diphosphate + Deamino-NAD+ (R03005, EC 2.7.7.1, 2.7.7.18). Catalysed by nicotinate-nucleotide adenylyltransferase: KPNIH31_07615; HTH-type transcriptional regulator, transcriptional repressor of NAD biosynthesis genes: KPNIH31_04300.
5) Deamino-NAD+ => NAD+. ATP + Deamino-NAD+ + Ammonia <=> AMP + Diphosphate + NAD+ (R00189, EC 6.3.1.5). Catalysed by NAD+ synthase: nadE (KPNIH31_10480).

Further reactions
- Succinate semialdehyde => Succinate. Succinate semialdehyde + NAD+ + H2O <=> Succinate + NADH + H+ (R00713, EC 1.2.1.16, 1.2.1.24). Catalysed by succinate-semialdehyde dehydrogenase / glutarate-semialdehyde dehydrogenase: gabD (KPNIH31_02865), KPNIH31_04730, gabD (KPNIH31_09330); succinate-semialdehyde dehydrogenase: KPNIH31_12340.
- Succinate semialdehyde => Succinate. Succinate semialdehyde + NADP+ + H2O <=> Succinate + NADPH + H+ (R00714, EC 1.2.1.16, 1.2.1.79). Catalysed by succinate-semialdehyde dehydrogenase / glutarate-semialdehyde dehydrogenase: gabD, KPNIH31_04730; succinate-semialdehyde dehydrogenase: KPNIH31_12340.
- Nicotinate D-ribonucleotide <=> Nicotinate. Nicotinate D-ribonucleotide + Diphosphate + ADP + Orthophosphate <=> Nicotinate + 5-Phospho-alpha-D-ribose 1-diphosphate + ATP + H2O + H+ (R01724, EC 6.3.4.21). Catalysed by nicotinate phosphoribosyltransferase: KPNIH31_09125.
- Nicotinate D-ribonucleotide => Nicotinate D-ribonucleoside. Nicotinate D-ribonucleotide + H2O <=> Nicotinate D-ribonucleoside + Orthophosphate (R03346, EC 3.1.3.5). Catalysed by 5'-nucleotidase: KPNIH31_07745; 5'/3'-nucleotidase: surE (KPNIH31_20230); 5'-nucleotidase / UDP-sugar diphosphatase: ushA (KPNIH31_06455).
- Nicotinate D-ribonucleoside <=> Nicotinate. Nicotinate D-ribonucleoside + Orthophosphate <=> Nicotinate + alpha-D-Ribose 1-phosphate + H+ (R02295, EC 2.4.2.1). Catalysed by purine-nucleoside phosphorylase: deoD (KPNIH31_04325).
- Deamino-NAD+ => Nicotinate D-ribonucleotide. Deamino-NAD+ + H2O <=> AMP + Nicotinate D-ribonucleotide (R03004, EC 3.6.1.22, 3.6.1.9). Catalysed by NAD+ diphosphatase: nudC (KPNIH31_01195); nucleoside triphosphate diphosphatase: mazG (KPNIH31_20385).
- Nicotinamide => Nicotinate. Nicotinamide + H2O <=> Nicotinate + Ammonia (R01268, EC 3.5.1.19). Catalysed by nicotinamidase/pyrazinamidase: KPNIH31_10340.
- NAD+ => Nicotinamide D-ribonucleotide. NAD+ + H2O <=> AMP + Nicotinamide D-ribonucleotide (R00103, EC 3.6.1.22, 3.6.1.9). Catalysed by NAD+ diphosphatase: nudC; nucleoside triphosphate diphosphatase: mazG.
- Nicotinamide D-ribonucleotide <=> NAD+. ATP + Nicotinamide D-ribonucleotide <=> Diphosphate + NAD+ (R00137, EC 2.7.7.1, 2.7.7.18). Catalysed by nicotinate-nucleotide adenylyltransferase: KPNIH31_07615; HTH-type transcriptional regulator, transcriptional repressor of NAD biosynthesis genes: KPNIH31_04300.
- NAD+ => NADP+. ATP + NAD+ <=> ADP + NADP+ (R00104, EC 2.7.1.23). Catalysed by NAD+ kinase: ppnK (KPNIH31_19465).
- NAD+ <=> NADP+. NADPH + NAD+ <=> NADP+ + NADH (R00112, EC 1.6.1.1). Catalysed by NAD(P) transhydrogenase: KPNIH31_00540.
- NAD+ => Nicotinamide. NAD+ + Histone N6-acetyl-L-lysine + H2O <=> Nicotinamide + Histone-L-lysine + O-Acetyl-ADP-ribose + H+ (R10633, EC 2.3.1.286). Catalysed by NAD-dependent protein deacetylase/lipoamidase: KPNIH31_09885.
- NAD+ => Nicotinamide. NAD+ + Protein N6-acetyl-L-lysine + H2O <=> Nicotinamide + Protein lysine + O-Acetyl-ADP-ribose + H+ (R10634, EC 2.3.1.286). Catalysed by NAD-dependent protein deacetylase/lipoamidase: KPNIH31_09885.
- NAD+ <=> NADP+. NADPH + NAD+ + H+ <=> NADP+ + NADH + H+ (R13176, EC 7.1.1.1). Catalysed by proton-translocating NAD(P)+ transhydrogenase subunit alpha: pntA (KPNIH31_11710); proton-translocating NAD(P)+ transhydrogenase subunit beta: pntB (KPNIH31_11715).
- Nicotinamide D-ribonucleotide => Nicotinate D-ribonucleotide. Nicotinamide D-ribonucleotide + H2O <=> Nicotinate D-ribonucleotide + Ammonia (R02322, EC 3.5.1.42). Catalysed by nicotinamide-nucleotide amidase: KPNIH31_19850.
- Nicotinamide D-ribonucleotide => Nicotinamide-beta-riboside. Nicotinamide D-ribonucleotide + H2O <=> Nicotinamide-beta-riboside + Orthophosphate (R02323, EC 3.1.3.5). Catalysed by 5'-nucleotidase: KPNIH31_07745; 5'/3'-nucleotidase: surE; 5'-nucleotidase / UDP-sugar diphosphatase: ushA.
- Nicotinamide-beta-riboside <=> Nicotinamide. Nicotinamide-beta-riboside + Orthophosphate <=> Nicotinamide + alpha-D-Ribose 1-phosphate (R02294, EC 2.4.2.1). Catalysed by purine-nucleoside phosphorylase: deoD.
- Nicotinamide-beta-riboside => Nicotinamide D-ribonucleotide. ATP + Nicotinamide-beta-riboside <=> ADP + Nicotinamide D-ribonucleotide (R02324, EC 2.7.1.22). Catalysed by HTH-type transcriptional regulator, transcriptional repressor of NAD biosynthesis genes: KPNIH31_04300.

Modules complete in this genome
- NAD biosynthesis, aspartate => quinolinate => NAD (M00115)
